A KEGG organism pathway
Organism: Apilactobacillus apisilvae (Prokaryotes > Bacteria > Bacilli > Apilactobacillus) (part 2 of 3)
Derived from the reference map by orthology, which does not show that the pathway is active here.

Reaction sequence 14
(9) meso-2,6-Diaminoheptanedioate <=> L-Lysine. meso-2,6-Diaminoheptanedioate <=> L-Lysine + CO2 (R00451, EC 4.1.1.20). Catalysed by diaminopimelate decarboxylase: lysA (MOO46_04050).

Reaction sequence 15 (genes listed for only part of it)
(1) Malonyl-[acyl-carrier protein] <=> Malonyl-[acp] methyl ester. Reaction R09543. No gene is listed for this step.
(2) Malonyl-[acp] methyl ester <=> 3-Ketoglutaryl-[acp] methyl ester. Malonyl-[acp] methyl ester + Malonyl-[acyl-carrier protein] <=> 3-Ketoglutaryl-[acp] methyl ester + CO2 + Acyl-carrier protein (R10115, EC 2.3.1.179). Catalysed by 3-oxoacyl-[acyl-carrier-protein] synthase II: fabF.
(3) 3-Ketoglutaryl-[acp] methyl ester <=> 3-Hydroxyglutaryl-[acp] methyl ester. 3-Ketoglutaryl-[acp] methyl ester + NADPH + H+ <=> 3-Hydroxyglutaryl-[acp] methyl ester + NADP+ (R10116, EC 1.1.1.100). Catalysed by 3-oxoacyl-[acyl-carrier protein] reductase: fabG.
(4) 3-Hydroxyglutaryl-[acp] methyl ester <=> Enoylglutaryl-[acp] methyl ester. 3-Hydroxyglutaryl-[acp] methyl ester <=> Enoylglutaryl-[acp] methyl ester + H2O (R10117, EC 4.2.1.59). Catalysed by 3-hydroxyacyl-[acyl-carrier-protein] dehydratase: fabZ, MOO46_04330.
(5) Enoylglutaryl-[acp] methyl ester <=> Glutaryl-[acp] methyl ester. Enoylglutaryl-[acp] methyl ester + NADPH + H+ <=> Glutaryl-[acp] methyl ester + NADP+ (R10118, EC 1.3.1.10). Catalysed by enoyl-[acyl-carrier protein] reductase I: fabI.
(6) Glutaryl-[acp] methyl ester <=> 3-Ketopimeloyl-[acp] methyl ester. Glutaryl-[acp] methyl ester + Malonyl-[acyl-carrier protein] <=> 3-Ketopimeloyl-[acp] methyl ester + CO2 + Acyl-carrier protein (R10119, EC 2.3.1.179). Catalysed by 3-oxoacyl-[acyl-carrier-protein] synthase II: fabF.
(7) 3-Ketopimeloyl-[acp] methyl ester <=> 3-Hydroxypimeloyl-[acp] methyl ester. 3-Ketopimeloyl-[acp] methyl ester + NADPH + H+ <=> 3-Hydroxypimeloyl-[acp] methyl ester + NADP+ (R10120, EC 1.1.1.100). Catalysed by 3-oxoacyl-[acyl-carrier protein] reductase: fabG.
(8) 3-Hydroxypimeloyl-[acp] methyl ester <=> Enoylpimeloyl-[acp] methyl ester. 3-Hydroxypimeloyl-[acp] methyl ester <=> Enoylpimeloyl-[acp] methyl ester + H2O (R10121, EC 4.2.1.59). Catalysed by 3-hydroxyacyl-[acyl-carrier-protein] dehydratase: fabZ, MOO46_04330.
(9) Enoylpimeloyl-[acp] methyl ester <=> Pimeloyl-[acyl-carrier protein] methyl ester. Enoylpimeloyl-[acp] methyl ester + NADPH + H+ <=> Pimeloyl-[acyl-carrier protein] methyl ester + NADP+ (R10122, EC 1.3.1.10). Catalysed by enoyl-[acyl-carrier protein] reductase I: fabI.
(10) Pimeloyl-[acyl-carrier protein] methyl ester <=> Pimeloyl-[acyl-carrier protein]. Reaction R09725. No gene is listed for this step.

Reaction sequence 16
(1) L-Glutamine <=> Carbamoyl phosphate. 2 ATP + L-Glutamine + HCO3- + H2O <=> 2 ADP + Orthophosphate + L-Glutamate + Carbamoyl phosphate (R00575, EC 6.3.5.5). Catalysed by carbamoyl-phosphate synthase large subunit: carB (MOO46_04570); carbamoyl-phosphate synthase small subunit: MOO46_01940, MOO46_04575.
(2) Carbamoyl phosphate <=> N-Carbamoyl-L-aspartate. Carbamoyl phosphate + L-Aspartate <=> Orthophosphate + N-Carbamoyl-L-aspartate (R01397, EC 2.1.3.2). Catalysed by aspartate carbamoyltransferase catalytic subunit: MOO46_04585.
(3) N-Carbamoyl-L-aspartate <=> (S)-Dihydroorotate. (S)-Dihydroorotate + H2O <=> N-Carbamoyl-L-aspartate (R01993, EC 3.5.2.3). Catalysed by dihydroorotase: MOO46_04580.
(4) (S)-Dihydroorotate <=> Orotate. (S)-Dihydroorotate + Fumarate <=> Orotate + Succinate (R01867, EC 1.3.98.1). Catalysed by dihydroorotate dehydrogenase (fumarate): MOO46_04565.
(5) Orotate + 5-Phospho-alpha-D-ribose 1-diphosphate <=> Orotidine 5'-phosphate. Orotidine 5'-phosphate + Diphosphate <=> Orotate + 5-Phospho-alpha-D-ribose 1-diphosphate (R01870, EC 2.4.2.10). Catalysed by orotate phosphoribosyltransferase: pyrE (MOO46_05775).
(6) Orotidine 5'-phosphate <=> UMP. Orotidine 5'-phosphate <=> UMP + CO2 (R00965, EC 4.1.1.23). Catalysed by orotidine-5'-phosphate decarboxylase: pyrF (MOO46_05780).

Reaction sequence 17 (genes listed for only part of it)
(1) Acetyl-CoA <=> Acetoacetyl-CoA. 2 Acetyl-CoA <=> CoA + Acetoacetyl-CoA (R00238, EC 2.3.1.9). Catalysed by acetyl-CoA C-acetyltransferase: MOO46_05040.
(2) Acetoacetyl-CoA + Acetyl-CoA <=> (S)-3-Hydroxy-3-methylglutaryl-CoA. (S)-3-Hydroxy-3-methylglutaryl-CoA + CoA <=> Acetyl-CoA + H2O + Acetoacetyl-CoA (R01978, EC 2.3.3.10). Catalysed by hydroxymethylglutaryl-CoA synthase: MOO46_02600.
(3) (S)-3-Hydroxy-3-methylglutaryl-CoA <=> (R)-Mevalonate. Reaction R02082. No gene is listed for this step.
(4) (R)-Mevalonate <=> (R)-5-Phosphomevalonate. ATP + (R)-Mevalonate <=> ADP + (R)-5-Phosphomevalonate (R02245, EC 2.7.1.36). Catalysed by mevalonate kinase: mvk (MOO46_01845).
(5) (R)-5-Phosphomevalonate <=> (R)-5-Diphosphomevalonate. ATP + (R)-5-Phosphomevalonate <=> ADP + (R)-5-Diphosphomevalonate (R03245, EC 2.7.4.2). Catalysed by phosphomevalonate kinase: MOO46_01835.
(6) (R)-5-Diphosphomevalonate <=> Isopentenyl diphosphate. ATP + (R)-5-Diphosphomevalonate <=> ADP + Orthophosphate + Isopentenyl diphosphate + CO2 (R01121, EC 4.1.1.33). Catalysed by diphosphomevalonate decarboxylase: mvaD (MOO46_01840).
(7) Isopentenyl diphosphate <=> Dimethylallyl diphosphate (R01123, EC 5.3.3.2). Catalysed by isopentenyl-diphosphate Delta-isomerase: fni (MOO46_01830).

Reaction sequence 18 (genes listed for only part of it)
(1) IMP <=> Xanthosine 5'-phosphate. IMP + NAD+ + H2O <=> Xanthosine 5'-phosphate + NADH + H+ (R01130, EC 1.1.1.205). Catalysed by IMP dehydrogenase: MOO46_06885.
(2) Xanthosine 5'-phosphate <=> GMP. ATP + Xanthosine 5'-phosphate + Ammonia <=> AMP + Diphosphate + GMP (R01230, EC 6.3.5.2). Catalysed by GMP synthase (glutamine-hydrolysing): guaA (MOO46_03750). Alternatively: ATP + Xanthosine 5'-phosphate + L-Glutamine + H2O <=> AMP + Diphosphate + GMP + L-Glutamate (R01231, EC 6.3.5.2). Catalysed by GMP synthase (glutamine-hydrolysing): guaA.
(3) GMP <=> GDP. ATP + GMP <=> ADP + GDP (R00332, EC 2.7.4.8). Catalysed by guanylate kinase: gmk (MOO46_01650), MOO46_03825.
(4) GDP <=> GTP. Reaction R00330. No gene is listed for this step.

Reaction sequence 19 (genes listed for only part of it)
(1) ADP <=> dADP. dADP + Thioredoxin disulfide + H2O <=> Thioredoxin + ADP (R02017, EC 1.17.4.1). Catalysed by ribonucleoside-diphosphate reductase alpha chain: nrdE (MOO46_00120); ribonucleoside-diphosphate reductase beta chain: nrdF (MOO46_00115).
(2) dADP <=> dATP. Reaction R01137. No gene is listed for this step.
(3) New starting compound: GDP <=> dGDP. dGDP + Thioredoxin disulfide + H2O <=> GDP + Thioredoxin (R02019, EC 1.17.4.1). Catalysed by ribonucleoside-diphosphate reductase alpha chain: nrdE; ribonucleoside-diphosphate reductase beta chain: nrdF.
(4) dGDP <=> dGTP. Reaction R01857. No gene is listed for this step.
(5) New starting compound: CDP <=> dCDP. dCDP + Thioredoxin disulfide + H2O <=> Thioredoxin + CDP (R02024, EC 1.17.4.1). Catalysed by ribonucleoside-diphosphate reductase alpha chain: nrdE; ribonucleoside-diphosphate reductase beta chain: nrdF.
(6) dCDP <=> dCTP. Reaction R02326. No gene is listed for this step.
(7) New starting compound: UDP <=> dUDP. dUDP + Thioredoxin disulfide + H2O <=> Thioredoxin + UDP (R02018, EC 1.17.4.1). Catalysed by ribonucleoside-diphosphate reductase alpha chain: nrdE; ribonucleoside-diphosphate reductase beta chain: nrdF.
(8) dUDP <=> dUTP. Reaction R02331. No gene is listed for this step.

Reaction sequence 20 (genes listed for only part of it)
(1) UDP <=> dUDP. Reaction R02018 (nrdE, nrdF), as in step 7 of reaction sequence 19.
(2) dUDP <=> dUTP. Reaction R02331. No gene is listed for this step.
(3) dUTP <=> dUMP. dUTP + H2O <=> dUMP + Diphosphate (R02100, EC 3.6.1.23). Catalysed by dUTP diphosphatase: MOO46_00030.
(4) dUMP <=> dTMP. dUMP + 5,10-Methylenetetrahydrofolate <=> Dihydrofolate + dTMP (R02101, EC 2.1.1.45). Catalysed by thymidylate synthase: MOO46_02165.
(5) dTMP <=> dTDP. ATP + dTMP <=> ADP + dTDP (R02094, EC 2.7.4.9). Catalysed by dTMP kinase: tmk (MOO46_00165).
(6) dTDP <=> dTTP. Reaction R02093. No gene is listed for this step.

Reaction sequence 21 (genes listed for only part of it)
(1) IMP <=> N6-(1,2-Dicarboxyethyl)-AMP. GTP + IMP + L-Aspartate <=> GDP + Orthophosphate + N6-(1,2-Dicarboxyethyl)-AMP (R01135, EC 6.3.4.4). Catalysed by adenylosuccinate synthase: MOO46_04550.
(2) N6-(1,2-Dicarboxyethyl)-AMP <=> AMP. N6-(1,2-Dicarboxyethyl)-AMP <=> Fumarate + AMP (R01083, EC 4.3.2.2). Catalysed by adenylosuccinate lyase: purB.
(3) AMP <=> ADP. ATP + AMP <=> 2 ADP (R00127, EC 2.7.4.3). Catalysed by adenylate kinase: MOO46_03400.
(4) ADP <=> ATP. Reaction R00331. No gene is listed for this step.

Reaction sequence 22 (genes listed for only part of it)
(1) UMP <=> UDP. ATP + UMP <=> ADP + UDP (R00158, EC 2.7.4.22). Catalysed by uridylate kinase: pyrH (MOO46_02550).
(2) UDP <=> UTP. Reaction R00156. No gene is listed for this step.
(3) UTP <=> CTP. ATP + UTP + Ammonia <=> ADP + Orthophosphate + CTP (R00571, EC 6.3.4.2). Catalysed by CTP synthase: MOO46_07085. Alternatively: ATP + UTP + L-Glutamine + H2O <=> ADP + Orthophosphate + CTP + L-Glutamate (R00573, EC 6.3.4.2). Catalysed by CTP synthase: MOO46_07085.
(4) CTP <=> CDP. Reaction R00570. No gene is listed for this step.

Further reactions
  3-Oxohexanoyl-CoA <=> Butanoyl-CoA + Acetyl-CoA. Acetyl-CoA + Butanoyl-CoA <=> CoA + 3-Oxohexanoyl-CoA (R01177, EC 2.3.1.9). Catalysed by acetyl-CoA C-acetyltransferase: MOO46_05040.
  Fumarate <=> (S)-Malate. (S)-Malate <=> Fumarate + H2O (R01082, EC 4.2.1.2). Catalysed by fumarate hydratase, class II: MOO46_06610.
  2-Hydroxymuconate <=> gamma-Oxalocrotonate (R03966, EC 5.3.2.6). Catalysed by 4-oxalocrotonate tautomerase: MOO46_01810.
  2-Hydroxy-5-methyl-cis,cis-muconate <=> 2-Oxo-5-methyl-cis-muconate (R05389, EC 5.3.2.6). Catalysed by 4-oxalocrotonate tautomerase: MOO46_01810.
  Phosphoenolpyruvate <=> Oxaloacetate. Orthophosphate + Oxaloacetate <=> H2O + Phosphoenolpyruvate + CO2 (R00345, EC 4.1.1.31). Catalysed by phosphoenolpyruvate carboxylase: ppcA (MOO46_04070).
  Dihydropteroate <=> Dihydrofolate. ATP + Dihydropteroate + L-Glutamate <=> ADP + Orthophosphate + Dihydrofolate (R02237, EC 6.3.2.12, 6.3.2.17). Catalysed by dihydrofolate synthase / folylpolyglutamate synthase: MOO46_00800.
  Dihydrofolate <=> Tetrahydrofolate. Tetrahydrofolate + NAD+ <=> Dihydrofolate + NADH + H+ (R00936, EC 1.5.1.3). Catalysed by dihydrofolate reductase: MOO46_02160.
  Dihydrofolate <=> Tetrahydrofolate. Tetrahydrofolate + NADP+ <=> Dihydrofolate + NADPH + H+ (R00939, EC 1.5.1.3). Catalysed by dihydrofolate reductase: MOO46_02160.
  L-Methionine <=> S-Adenosyl-L-methionine. Orthophosphate + Diphosphate + S-Adenosyl-L-methionine <=> ATP + L-Methionine + H2O (R00177, EC 2.5.1.6). Catalysed by S-adenosylmethionine synthetase: metK (MOO46_01135).
  5'-Methylthioadenosine <=> 5-Methylthio-D-ribose. 5'-Methylthioadenosine + H2O <=> Adenine + 5-Methylthio-D-ribose (R01401, EC 3.2.2.9). Catalysed by adenosylhomocysteine nucleosidase: MOO46_02840.
  Pyruvate <=> (S)-2-Acetolactate. (S)-2-Acetolactate + CO2 <=> 2 Pyruvate (R00226, EC 2.2.1.6). Catalysed by acetolactate synthase I/II/III large subunit: alsS (MOO46_06035).
  2-Oxobutanoate <=> (S)-2-Aceto-2-hydroxybutanoate. Pyruvate + 2-Oxobutanoate <=> (S)-2-Aceto-2-hydroxybutanoate + CO2 (R08648, EC 2.2.1.6). Catalysed by acetolactate synthase I/II/III large subunit: alsS.
  L-2-Aminoadipate <=> 2-Oxoadipate. L-2-Aminoadipate + 2-Oxoglutarate <=> 2-Oxoadipate + L-Glutamate (R01939, EC 2.6.1.39). Catalysed by 2-aminoadipate transaminase: MOO46_00500.
  L-Glutamate <=> L-Glutamyl-tRNA(Glu). tRNA(Glu) + L-Glutamate + ATP <=> L-Glutamyl-tRNA(Glu) + Diphosphate + AMP (R05578, EC 6.1.1.24). Catalysed by nondiscriminating glutamyl-tRNA synthetase: gltX (MOO46_00045).
  Glyoxylate + L-Glutamate <=> 2-Oxoglutarate + Glycine. Glycine + 2-Oxoglutarate <=> Glyoxylate + L-Glutamate (R00372, EC 2.6.1.-). Catalysed by 2-aminoadipate transaminase: MOO46_00500.
  Glyoxylate <=> Glycine. L-Alanine + Glyoxylate <=> Pyruvate + Glycine (R00369, EC 2.6.1.-). Catalysed by 2-aminoadipate transaminase: MOO46_00500.
  5-Amino-6-(5'-phospho-D-ribitylamino)uracil <=> 5-Amino-6-(1-D-ribitylamino)uracil. 5-Amino-6-(5'-phospho-D-ribitylamino)uracil + H2O <=> 5-Amino-6-(1-D-ribitylamino)uracil + Orthophosphate (R07280, EC 3.1.3.104). Catalysed by 5-amino-6-(5-phospho-D-ribitylamino)uracil phosphatase: MOO46_01820.
  Riboflavin <=> FMN. ATP + Riboflavin <=> ADP + FMN (R00549, EC 2.7.1.26). Catalysed by riboflavin kinase / FMN adenylyltransferase: ribF (MOO46_02475).
  FMN <=> FAD. ATP + FMN <=> Diphosphate + FAD (R00161, EC 2.7.7.2). Catalysed by riboflavin kinase / FMN adenylyltransferase: ribF.
  Adenylyl-[sulfur-carrier protein] <=> Thiocarboxy-[sulfur-carrier protein]. [Enzyme]-S-sulfanylcysteine + Adenylyl-[sulfur-carrier protein] + Reduced acceptor <=> AMP + Thiocarboxy-[sulfur-carrier protein] + [Enzyme]-cysteine + Acceptor (R07461, EC 2.8.1.4). Catalysed by tRNA uracil 4-sulfurtransferase: thiI (MOO46_00785).
  4-Amino-2-methyl-5-(phosphooxymethyl)pyrimidine <=> 4-Amino-5-hydroxymethyl-2-methylpyrimidine diphosphate. ATP + 4-Amino-2-methyl-5-(phosphooxymethyl)pyrimidine <=> ADP + 4-Amino-5-hydroxymethyl-2-methylpyrimidine diphosphate (R04509, EC 2.7.4.7). Catalysed by hydroxymethylpyrimidine/phosphomethylpyrimidine kinase: thiD (MOO46_04170).
  2,3,4,5-Tetrahydrodipicolinate <=> N-Succinyl-2-L-amino-6-oxoheptanedioate. Succinyl-CoA + 2,3,4,5-Tetrahydrodipicolinate + H2O <=> CoA + N-Succinyl-2-L-amino-6-oxoheptanedioate (R04365, EC 2.3.1.117). Catalysed by 2,3,4,5-tetrahydropyridine-2,6-dicarboxylate N-succinyltransferase: dapD (MOO46_04045).
  L-Homoserine <=> O-Phospho-L-homoserine. ATP + L-Homoserine <=> ADP + O-Phospho-L-homoserine (R01771, EC 2.7.1.39). Catalysed by homoserine kinase: thrB (MOO46_07300).
  Nicotinate D-ribonucleotide <=> Deamino-NAD+. ATP + Nicotinate D-ribonucleotide <=> Diphosphate + Deamino-NAD+ (R03005, EC 2.7.7.18). Catalysed by nicotinate-nucleotide adenylyltransferase: MOO46_01420.
  Deamino-NAD+ <=> NAD+. ATP + Deamino-NAD+ + Ammonia <=> AMP + Diphosphate + NAD+ (R00189, EC 6.3.1.5). Catalysed by NAD+ synthase: nadE (MOO46_07280).
  4-(Cytidine 5'-diphospho)-2-C-methyl-D-erythritol <=> 2-Phospho-4-(cytidine 5'-diphospho)-2-C-methyl-D-erythritol. 4-(Cytidine 5'-diphospho)-2-C-methyl-D-erythritol + ATP <=> 2-Phospho-4-(cytidine 5'-diphospho)-2-C-methyl-D-erythritol + ADP (R05634, EC 2.7.1.148). Catalysed by 4-diphosphocytidyl-2-C-methyl-D-erythritol kinase: ispE (MOO46_07035).
  Anthraniloyl-CoA <=> 2-Methylquinolin-4-ol. Anthraniloyl-CoA + 2 Malonyl-CoA <=> 2-Methylquinolin-4-ol + 3 CO2 + 3 CoA (R12049, EC 2.3.1.-). Catalysed by acyl carrier protein: acpP (MOO46_01735), MOO46_04350.
  2-Dehydropantoate <=> (R)-Pantoate. (R)-Pantoate + NADP+ <=> 2-Dehydropantoate + NADPH + H+ (R02472, EC 1.1.1.169). Catalysed by 2-dehydropantoate 2-reductase: MOO46_04980.
  Thiamin monophosphate <=> Thiamine. Thiamin monophosphate + H2O <=> Thiamine + Orthophosphate (R02135, EC 3.1.3.100). Catalysed by ribosome biogenesis GTPase / thiamine phosphate phosphatase: rsgA (MOO46_01690).
  Thiamine <=> Thiamin diphosphate. ATP + Thiamine <=> AMP + Thiamin diphosphate (R00619, EC 2.7.6.2). Catalysed by thiamine pyrophosphokinase: MOO46_01700.
  S-Adenosyl-L-homocysteine <=> S-Ribosyl-L-homocysteine. S-Adenosyl-L-homocysteine + H2O <=> S-Ribosyl-L-homocysteine + Adenine (R00194, EC 3.2.2.9). Catalysed by adenosylhomocysteine nucleosidase: MOO46_02840.
  Ammonia <=> L-Glutamine. ATP + L-Glutamate + Ammonia <=> ADP + Orthophosphate + L-Glutamine (R00253, EC 6.3.1.2). Catalysed by glutamine synthetase: glnA (MOO46_01575).
  Decaprenol phosphate + UDP-N-acetyl-D-glucosamine <=> GlcNAc-pyrophosphoryldecaprenol. UDP-N-acetyl-D-glucosamine + Decaprenol phosphate <=> UMP + GlcNAc-pyrophosphoryldecaprenol (R12075, EC 2.7.8.35). Catalysed by UDP-GlcNAc:undecaprenyl-phosphate/decaprenyl-phosphate GlcNAc-1-phosphate transferase: MOO46_00230.
  1D-myo-Inositol 3-phosphate <=> myo-Inositol. 1D-myo-Inositol 3-phosphate + H2O <=> myo-Inositol + Orthophosphate (R01187, EC 3.1.3.25). Catalysed by myo-inositol-1(or 4)-monophosphatase: MOO46_02745.
  UDP-alpha-D-galactose <=> UDP-glucose. UDP-glucose <=> UDP-alpha-D-galactose (R00291, EC 5.1.3.2). Catalysed by UDP-glucose 4-epimerase: galE (MOO46_04290).
  1-Acyl-sn-glycerol 3-phosphate <=> Phosphatidate. Phosphatidate + CoA <=> 1-Acyl-sn-glycerol 3-phosphate + Acyl-CoA (R02241, EC 2.3.1.51). Catalysed by 1-acyl-sn-glycerol-3-phosphate acyltransferase: MOO46_02575.
  4-Amino-5-hydroxymethyl-2-methylpyrimidine <=> 4-Amino-2-methyl-5-(phosphooxymethyl)pyrimidine. ATP + 4-Amino-5-hydroxymethyl-2-methylpyrimidine <=> ADP + 4-Amino-2-methyl-5-(phosphooxymethyl)pyrimidine (R03471, EC 2.7.1.49). Catalysed by hydroxymethylpyrimidine/phosphomethylpyrimidine kinase: thiD.
  Chorismate <=> Prephenate (R01715, EC 5.4.99.5). Catalysed by chorismate mutase: MOO46_06280.
  Phosphatidate <=> CDP-diacylglycerol. CTP + Phosphatidate <=> Diphosphate + CDP-diacylglycerol (R01799, EC 2.7.7.41). Catalysed by phosphatidate cytidylyltransferase: MOO46_02530.
  D-Glucose 1-phosphate <=> D-Glucose 6-phosphate (R08639, EC 5.4.2.2). Catalysed by phosphoglucomutase: MOO46_04370.
  UDP-N-acetyl-alpha-D-glucosamine <=> UDP-N-acetyl-D-mannosamine (R00420, EC 5.1.3.14). Catalysed by UDP-N-acetylglucosamine 2-epimerase (non-hydrolysing): wecB (MOO46_03185).
  D-Ribose 5-phosphate <=> 5-Phospho-alpha-D-ribose 1-diphosphate. ATP + D-Ribose 5-phosphate <=> AMP + 5-Phospho-alpha-D-ribose 1-diphosphate (R01049, EC 2.7.6.1). Catalysed by ribose-phosphate pyrophosphokinase: MOO46_02805, MOO46_07050.
  Malonyl-[acyl-carrier protein] + Hexadecanoyl-[acp] <=> 3-Oxostearoyl-[acp]. Hexadecanoyl-[acp] + Malonyl-[acyl-carrier protein] <=> 3-Oxostearoyl-[acp] + Acyl-carrier protein + CO2 (R07762, EC 2.3.1.179). Catalysed by 3-oxoacyl-[acyl-carrier-protein] synthase II: fabF.
  3-Oxostearoyl-[acp] <=> (3R)-3-Hydroxyoctadecanoyl-[acyl-carrier protein]. 3-Oxostearoyl-[acp] + NADPH + H+ <=> (3R)-3-Hydroxyoctadecanoyl-[acyl-carrier protein] + NADP+ (R07763, EC 1.1.1.100). Catalysed by 3-oxoacyl-[acyl-carrier protein] reductase: fabG.
  (3R)-3-Hydroxyoctadecanoyl-[acyl-carrier protein] <=> (2E)-Octadecenoyl-[acp]. (3R)-3-Hydroxyoctadecanoyl-[acyl-carrier protein] <=> (2E)-Octadecenoyl-[acp] + H2O (R07764, EC 2.3.1.-, 4.2.1.-). Catalysed by 3-hydroxyacyl-[acyl-carrier-protein] dehydratase: fabZ, MOO46_04330.
  (2E)-Octadecenoyl-[acp] <=> Octadecanoyl-[acyl-carrier protein]. (2E)-Octadecenoyl-[acp] + NADH + H+ <=> Octadecanoyl-[acyl-carrier protein] + NAD+ (R07765, EC 1.3.1.9). Catalysed by enoyl-[acyl-carrier protein] reductase I: fabI.
  Retinol <=> Retinal. Retinol + NAD+ <=> Retinal + NADH + H+ (R02124, EC 1.1.1.1). Catalysed by alcohol dehydrogenase, propanol-preferring: adhP (MOO46_01455).
  Propanoyl-CoA <=> Propanoyl phosphate. Propanoyl-CoA + Orthophosphate <=> Propanoyl phosphate + CoA (R00921, EC 2.3.1.8). Catalysed by phosphate acetyltransferase: pta.
  Fumarate <=> L-Aspartate. L-Aspartate <=> Fumarate + Ammonia (R00490, EC 4.3.1.1). Catalysed by aspartate ammonia-lyase: MOO46_05325.
  L-Glutamate <=> L-Glutamine. L-Glutamine + H2O <=> L-Glutamate + Ammonia (R00256, EC 3.5.1.2, 6.3.5.5). Catalysed by carbamoyl-phosphate synthase large subunit: carB; carbamoyl-phosphate synthase small subunit: MOO46_01940, MOO46_04575; phosphoribosylformylglycinamidine synthase subunit PurQ / glutaminase: purQ.
  L-Glutamate <=> D-Glutamate (R00260, EC 5.1.1.3). Catalysed by glutamate racemase: murI (MOO46_00970).
  L-Aspartate <=> D-Aspartate (R00491, EC 5.1.1.13). Catalysed by aspartate racemase: MOO46_01255.
  Acetyl phosphate <=> Acetate. Acetyl phosphate + H2O <=> Acetate + Orthophosphate (R00317, EC 3.6.1.7). Catalysed by acylphosphatase: MOO46_01475.
  Pyruvate <=> (S)-Lactate. (S)-Lactate + NAD+ <=> Pyruvate + NADH + H+ (R00703, EC 1.1.1.27). Catalysed by L-lactate dehydrogenase: MOO46_01260, MOO46_07145.
  Pyruvate <=> (R)-Lactate. (R)-Lactate + NAD+ <=> Pyruvate + NADH + H+ (R00704, EC 1.1.1.28). Catalysed by D-lactate dehydrogenase: MOO46_05320.
  D-Alanine <=> D-Alanyl-D-alanine. ATP + 2 D-Alanine <=> ADP + Orthophosphate + D-Alanyl-D-alanine (R01150, EC 6.3.2.4). Catalysed by D-alanine-D-alanine ligase: MOO46_00730.
  L-Cysteine + [Enzyme]-cysteine <=> [Enzyme]-S-sulfanylcysteine. [Enzyme]-cysteine + L-Cysteine <=> [Enzyme]-S-sulfanylcysteine + L-Alanine (R07460, EC 2.8.1.7). Catalysed by cysteine desulfurase: MOO46_00780, MOO46_02835.
  Phosphoenolpyruvate <=> Pyruvate. Nucleoside triphosphate + Pyruvate <=> NDP + Phosphoenolpyruvate (R02320, EC 2.7.1.40). Catalysed by pyruvate kinase: pyk.
  D-Glutamate <=> D-Glutamine. D-Glutamine + H2O <=> D-Glutamate + Ammonia (R01579, EC 3.5.1.2). Catalysed by phosphoribosylformylglycinamidine synthase subunit PurQ / glutaminase: purQ.
  (S)-Malate <=> (S)-Lactate. (S)-Malate <=> (S)-Lactate + CO2 (R11074, EC 4.1.1.101). Catalysed by malolactic enzyme: MOO46_06125.
  GTP <=> Guanosine 3'-diphosphate 5'-triphosphate. ATP + GTP <=> AMP + Guanosine 3'-diphosphate 5'-triphosphate (R00429, EC 2.7.6.5). Catalysed by GTP diphosphokinase / guanosine-3',5'-bis(diphosphate) 3'-diphosphatase: MOO46_02410; GTP pyrophosphokinase: MOO46_02955.
  Guanosine 3'-diphosphate 5'-triphosphate <=> Guanosine 3',5'-bis(diphosphate). Guanosine 3'-diphosphate 5'-triphosphate + H2O <=> Guanosine 3',5'-bis(diphosphate) + Orthophosphate (R03409, EC 3.6.1.11, 3.6.1.40). Catalysed by exopolyphosphatase / guanosine-5'-triphosphate,3'-diphosphate pyrophosphatase: MOO46_06235, MOO46_06985.
  Guanosine 3',5'-bis(diphosphate) <=> GDP. Guanosine 3',5'-bis(diphosphate) + H2O <=> GDP + Diphosphate (R00336, EC 3.1.7.2). Catalysed by GTP diphosphokinase / guanosine-3',5'-bis(diphosphate) 3'-diphosphatase: MOO46_02410.
  GDP <=> GTP. GTP + Pyruvate <=> GDP + Phosphoenolpyruvate (R00430, EC 2.7.1.40). Catalysed by pyruvate kinase: pyk.
  Guanine <=> GMP. GMP + Diphosphate <=> Guanine + 5-Phospho-alpha-D-ribose 1-diphosphate (R01229, EC 2.4.2.22, 2.4.2.8). Catalysed by hypoxanthine phosphoribosyltransferase: hpt (MOO46_07185); xanthine phosphoribosyltransferase: MOO46_03310.
  Xanthine <=> Xanthosine 5'-phosphate. Xanthosine 5'-phosphate + Diphosphate <=> Xanthine + 5-Phospho-alpha-D-ribose 1-diphosphate (R02142, EC 2.4.2.22, 2.4.2.8). Catalysed by hypoxanthine phosphoribosyltransferase: hpt; xanthine phosphoribosyltransferase: MOO46_03310.
  dGTP <=> dGMP. dGTP + H2O <=> dGMP + Diphosphate (R01855, EC 3.6.1.-). Catalysed by XTP/dITP diphosphohydrolase: rdgB (MOO46_00975).
  GTP <=> dGTP. GTP + Formate <=> dGTP + CO2 + H2O (R11633, EC 1.1.98.6). Catalysed by ribonucleoside-triphosphate reductase (formate): nrdD (MOO46_05255).
  Dihydrofolate <=> Folate. Dihydrofolate + NAD+ <=> Folate + NADH + H+ (R02235, EC 1.5.1.3). Catalysed by dihydrofolate reductase: MOO46_02160.
  Folate <=> Tetrahydrofolate. Tetrahydrofolate + 2 NAD+ <=> Folate + 2 NADH + 2 H+ (R00937, EC 1.5.1.3). Catalysed by dihydrofolate reductase: MOO46_02160.
  Tetrahydrofolate <=> 10-Formyltetrahydrofolate. L-Methionyl-tRNA + 10-Formyltetrahydrofolate <=> Tetrahydrofolate + N-Formylmethionyl-tRNA (R03940, EC 2.1.2.9). Catalysed by methionyl-tRNA formyltransferase: fmt (MOO46_01670).
  Tetrahydrofolate <=> 5,10-Methenyltetrahydrofolate. 5'-Phosphoribosylglycinamide + 5,10-Methenyltetrahydrofolate + H2O <=> 5'-Phosphoribosyl-N-formylglycinamide + Tetrahydrofolate (R04326, EC 2.1.2.2). Catalysed by phosphoribosylglycinamide formyltransferase 1: purN.
  Folate <=> Tetrahydrofolate. Tetrahydrofolate + 2 NADP+ <=> Folate + 2 NADPH + 2 H+ (R00940, EC 1.5.1.3). Catalysed by dihydrofolate reductase: MOO46_02160.
  Dihydrofolate <=> Folate. Dihydrofolate + NADP+ <=> Folate + NADPH + H+ (R02236, EC 1.5.1.3). Catalysed by dihydrofolate reductase: MOO46_02160.
  AMP <=> Adenine. AMP + Diphosphate <=> Adenine + 5-Phospho-alpha-D-ribose 1-diphosphate (R00190, EC 2.4.2.7). Catalysed by adenine phosphoribosyltransferase: MOO46_02620.
  dATP <=> dADP. dATP + Pyruvate <=> dADP + Phosphoenolpyruvate (R01138, EC 2.7.1.40). Catalysed by pyruvate kinase: pyk.
  dADP <=> dAMP. ATP + dAMP <=> ADP + dADP (R01547, EC 2.7.4.3). Catalysed by adenylate kinase: MOO46_03400.
  ATP <=> dATP. ATP + Formate <=> dATP + CO2 + H2O (R11634, EC 1.1.98.6). Catalysed by ribonucleoside-triphosphate reductase (formate): nrdD.
  L-Methionine <=> L-Methionine S-oxide. L-Methionine + Thioredoxin disulfide + H2O <=> L-Methionine S-oxide + Thioredoxin (R02025, EC 1.8.4.14). Catalysed by L-methionine (R)-S-oxide reductase: MOO46_00770.
  1-(5'-Phosphoribosyl)-5-amino-4-imidazolecarboxamide <=> 5-Amino-4-imidazolecarboxyamide. 1-(5'-Phosphoribosyl)-5-amino-4-imidazolecarboxamide + Diphosphate <=> 5-Amino-4-imidazolecarboxyamide + 5-Phospho-alpha-D-ribose 1-diphosphate (R04378, EC 2.4.2.7). Catalysed by adenine phosphoribosyltransferase: MOO46_02620.
  Hypoxanthine <=> Adenine. Adenine + H2O <=> Hypoxanthine + Ammonia (R01244, EC 3.5.4.2). Catalysed by adenine deaminase: ade (MOO46_05090).
  IMP <=> Hypoxanthine. IMP + Diphosphate <=> Hypoxanthine + 5-Phospho-alpha-D-ribose 1-diphosphate (R01132, EC 2.4.2.8). Catalysed by hypoxanthine phosphoribosyltransferase: hpt.
  IMP <=> GMP. IMP + Ammonia + NADP+ <=> GMP + NADPH + H+ (R01134, EC 1.7.1.7). Catalysed by GMP reductase: MOO46_04555.
  Dimethylallyl diphosphate <=> tRNA containing 6-isopentenyladenosine. Dimethylallyl diphosphate + tRNA adenine <=> Diphosphate + tRNA containing 6-isopentenyladenosine (R01122, EC 2.5.1.75). Catalysed by tRNA dimethylallyltransferase: miaA (MOO46_01565).
  D-Fructose <=> D-Fructose 6-phosphate. ATP + D-Fructose <=> ADP + D-Fructose 6-phosphate (R00760, EC 2.7.1.4). Catalysed by fructokinase: MOO46_05840, MOO46_06325, MOO46_06330.

The pathway described above: Metabolic pathways - Apilactobacillus apisilvae
KEGG pathway aapi01100
